A KEGG organism pathway
Organism: Arthrobacter sp. NyZ413 (Prokaryotes > Bacteria > Actinomycetota > Arthrobacter)
Genes are placed on KEGG's reference pathway by orthology. The organism may not use every step.

[Reaction sequence 1]
Step 1: L-Glutamate => 4-Aminobutanoate. L-Glutamate <=> 4-Aminobutanoate + CO2 (R00261, EC 4.1.1.15). Catalysed by glutamate decarboxylase: ABCW42_10225.
Step 2: 4-Aminobutanoate <=> Succinate semialdehyde. 4-Aminobutanoate + 2-Oxoglutarate <=> Succinate semialdehyde + L-Glutamate (R01648, EC 2.6.1.19). Catalysed by 4-aminobutyrate aminotransferase / (S)-3-amino-2-methylpropionate transaminase / 5-aminovalerate transaminase: gabT (ABCW42_16125), ABCW42_21190.
Step 3: Succinate semialdehyde => Succinate. Succinate semialdehyde + NAD+ + H2O <=> Succinate + NADH + H+ (R00713, EC 1.2.1.16). Catalysed by succinate-semialdehyde dehydrogenase / glutarate-semialdehyde dehydrogenase: ABCW42_03540, ABCW42_06225, ABCW42_20160, ABCW42_21265, ABCW42_21485. Alternatively: Succinate semialdehyde + NADP+ + H2O <=> Succinate + NADPH + H+ (R00714, EC 1.2.1.16, 1.2.1.79). Catalysed by succinate-semialdehyde dehydrogenase / glutarate-semialdehyde dehydrogenase: ABCW42_03540, ABCW42_06225, ABCW42_20160, ABCW42_21265, ABCW42_21485.

[Further reactions]
- Acetyl-CoA <=> Acetoacetyl-CoA. 2 Acetyl-CoA <=> CoA + Acetoacetyl-CoA (R00238, EC 2.3.1.9). Catalysed by acetyl-CoA C-acetyltransferase: ABCW42_01495, ABCW42_06020, ABCW42_11675, ABCW42_11825, ABCW42_15635.
- Acetoacetate <=> (R)-3-Hydroxybutanoate. (R)-3-Hydroxybutanoate + NAD+ <=> Acetoacetate + NADH + H+ (R01361, EC 1.1.1.30). Catalysed by 3-hydroxybutyrate dehydrogenase: ABCW42_01200.
- Propan-2-ol <=> Acetone. Propan-2-ol + NAD+ <=> Acetone + NADH + H+ (R10703, EC 1.1.1.-). Catalysed by alcohol dehydrogenase: ABCW42_09210; alcohol dehydrogenase: ABCW42_16095.
- Succinate <=> Fumarate. Quinone + Succinate <=> Hydroquinone + Fumarate (R02164, EC 1.3.5.1). Catalysed by succinate dehydrogenase flavoprotein subunit: sdhA (ABCW42_05860); succinate dehydrogenase iron-sulfur subunit: ABCW42_05855; succinate dehydrogenase cytochrome b subunit: sdhC (ABCW42_05870); succinate dehydrogenase membrane anchor subunit: ABCW42_05865.
- (R)-Malate <=> Pyruvate. (R)-Malate + NAD+ <=> Pyruvate + CO2 + NADH + H+ (R00215, EC 1.1.1.83). Catalysed by tartrate dehydrogenase/decarboxylase / D-malate dehydrogenase: ABCW42_17785.
- Pyruvate => (S)-2-Acetolactate. (S)-2-Acetolactate + CO2 <=> 2 Pyruvate (R00226, EC 2.2.1.6). Catalysed by acetolactate synthase I/II/III large subunit: ABCW42_05105, ABCW42_10890, ABCW42_13290; acetolactate synthase I/III small subunit: ilvN (ABCW42_13285).
- (R)-Acetoin <=> (R,R)-Butane-2,3-diol. (R,R)-Butane-2,3-diol + NAD+ <=> (R)-Acetoin + NADH + H+ (R02946, EC 1.1.1.4). Catalysed by meso-butanediol dehydrogenase / (S,S)-butanediol dehydrogenase / diacetyl reductase: ABCW42_08845.
- Diacetyl => (R)-Acetoin. (R)-Acetoin + NAD+ <=> Diacetyl + NADH + H+ (R02855, EC 1.1.1.303). Catalysed by meso-butanediol dehydrogenase / (S,S)-butanediol dehydrogenase / diacetyl reductase: ABCW42_08845.
- Diacetyl => (S)-Acetoin. Diacetyl + NADH + H+ <=> (S)-Acetoin + NAD+ (R09078, EC 1.1.1.304). Catalysed by meso-butanediol dehydrogenase / (S,S)-butanediol dehydrogenase / diacetyl reductase: ABCW42_08845.
- (S)-Acetoin <=> (S,S)-Butane-2,3-diol. (S,S)-Butane-2,3-diol + NAD+ <=> (S)-Acetoin + NADH + H+ (R03707, EC 1.1.1.76). Catalysed by meso-butanediol dehydrogenase / (S,S)-butanediol dehydrogenase / diacetyl reductase: ABCW42_08845.
- Crotonoyl-CoA <=> (S)-3-Hydroxybutanoyl-CoA. (S)-3-Hydroxybutanoyl-CoA <=> Crotonoyl-CoA + H2O (R03026, EC 4.2.1.150, 4.2.1.17). Catalysed by enoyl-CoA hydratase: ABCW42_01555; short-chain-enoyl-CoA hydratase: ABCW42_21635.
- (S)-3-Hydroxybutanoyl-CoA <=> Acetoacetyl-CoA. (S)-3-Hydroxybutanoyl-CoA + NADP+ <=> Acetoacetyl-CoA + NADPH + H+ (R01976, EC 1.1.1.157). Catalysed by 3-hydroxybutyryl-CoA dehydrogenase: ABCW42_16870.
- Maleic acid <=> Fumarate (R01087, EC 5.2.1.1). Catalysed by maleate isomerase: ABCW42_19820, ABCW42_20055.
- meso-2,3-Butanediol <=> (R)-Acetoin. meso-2,3-Butanediol + NAD+ <=> (R)-Acetoin + NADH + H+ (R10505, EC 1.1.1.-). Catalysed by meso-butanediol dehydrogenase / (S,S)-butanediol dehydrogenase / diacetyl reductase: ABCW42_08845.

[Other genes on the map]
- ABCW42_01505: CoA transferase subunit
- ABCW42_07055: CoA transferase subunit
- ABCW42_01500: CoA transferase subunit
- ABCW42_07060: CoA transferase subunit

This pathway is Butanoate metabolism - Arthrobacter sp. NyZ413.
KEGG pathway artn00650
Class: Metabolism > Carbohydrate metabolism

[Modules complete in this genome]
- GABA (gamma-Aminobutyrate) shunt (M00027)
